toxoflavin biosynthesis in Bacteroides uniformis ATCC 8492
Subsystem of Generated by homology with MetaCyc database (JunGeng/Microbiota-D3), a genome-scale metabolic model of Bacteroides uniformis ATCC 8492. It holds 4 reactions and 4 genes.

1. GTP cyclohydrolase II, EC 3.5.4.25
   GTP + 3 H2O => 2,5-diamino-6-(5-phospho-D-ribosylamino)pyrimidin-4(3H)-one + formate + diphosphate + 2 H+  (system)
   Genes: QWU49_RS01910 [WP_005824728.1] or ribB [WP_005830259.1]

2. diaminohydroxyphosphoribosylaminopyrimidine deaminase, EC 3.5.4.26
   2,5-diamino-6-(5-phospho-D-ribosylamino)pyrimidin-4(3H)-one + H+ + H2O => ammonium + 5-amino-6-(5-phospho-D-ribosylamino)uracil  (system)
   Genes: ribD [WP_005825145.1]

3. 5-amino-6-(5-phosphoribosylamino)uracil reductase, EC 1.1.1.193
   5-amino-6-(5-phospho-D-ribosylamino)uracil + NADPH + H+ => 5-amino-6-(5-phospho-D-ribitylamino)uracil + NADP+  (system)
   Genes: ribD [WP_005825145.1]

4. 5-amino-6-(5-phospho-D-ribitylamino)uracil phosphatase, EC 3.1.3.104
   5-amino-6-(5-phospho-D-ribitylamino)uracil + H2O => 5-amino-6-(D-ribitylamino)uracil + phosphate  (system)
   Genes: QWU49_RS17030 [WP_005831449.1]